Starch and sucrose metabolism in Corynebacterium diphtheriae (strain HC01)
Subsystem of Path2Models BMID000000141628, a genome-scale metabolic model of Corynebacterium diphtheriae (strain HC01). It holds 20 reactions and 25 genes.
The model assigns no subsystems; reactions are grouped by the KEGG pathway of their KEGG reaction, so a group may be only a fragment of its pathway. Arrows are two-way because the pipeline did not curate directions.

1. alpha-D-Glucose 6-phosphate ketol-isomerase (MNXR35757_i), EC 5.3.1.9
   beta-D-fructofuranose 6-phosphate(2-) <-> alpha-D-glucose 6-phosphate(2-)  (intracellular)
   Genes: CDHC01_0745 or MetaCyc_GHQ6_768_MONOMER

2. alpha-D-Glucose 1-phosphate 1,6-phosphomutase (MNXR34277_i), EC 5.4.2.10, 5.4.2.2, 5.4.2.5, 5.4.2.6, 5.4.2.8
   alpha-D-glucose 6-phosphate(2-) <-> alpha-D-glucose 1-phosphate(2-)  (intracellular)
   Genes: CDHC01_1793 or MetaCyc_GHQ6_1840_MONOMER

3. UTP:alpha-D-glucose-1-phosphate uridylyltransferase (MNXR37123_i), EC 2.7.7.9
   H(+) + diphosphate(3-) + UDP-D-glucose(2-) <-> H(+) + UTP (3-) + alpha-D-glucose 1-phosphate(2-)  (intracellular)
   Genes: CDHC01_0775 or MetaCyc_GHQ6_798_MONOMER

4. ATP:alpha-D-glucose-1-phosphate adenylyltransferase (MNXR33815_i), EC 2.7.7.27
   H(+) + ATP + alpha-D-glucose 1-phosphate(2-) <-> diphosphate(3-) + ADP-D-glucose  (intracellular)
   Genes: CDHC01_0900 or MetaCyc_GHQ6_924_MONOMER

5. ADP-glucose:1,4-alpha-D-glucan 4-alpha-D-glucosyltransferase (MNXR59368_i), EC 2.4.1.21
   linear maltodextrin + ADP <-> ADP-D-glucose + linear maltodextrin  (intracellular)
   Genes: CDHC01_0899

6. 1,4-alpha-D-Glucan:1,4-alpha-D-glucan 6-alpha-D-(1,4-alpha-D-glucano)-transferase (MNXR59322_i), EC 2.4.1.18
   linear maltodextrin <-> starch  (intracellular)
   Genes: CDHC01_0974

7. 1,4-alpha-D-Glucan glucanohydrolase (MNXR14946_i), EC 3.2.1.1
   starch <-> starch + H2O  (intracellular)
   Genes: CDHC01_0471

8. R09995 (MNXR61295_i)
   alpha,alpha-trehalose <-> starch  (intracellular)
   Genes: CDHC01_1509

9. 1,4-alpha-D-Glucan:1,4-alpha-D-glucan 4-alpha-D-glycosyltransferase (MNXR59801_i), EC 2.4.1.25
   maltose <-> D-glucopyranose + linear maltodextrin  (intracellular)
   Genes: CDHC01_1661 or CDHC01_0470

10. alpha-maltose 1-phosphate:(1->4)-alpha-D-glucan 4-alpha-D-maltosyltransferase (MNXR61294_i), EC 2.4.99.16
   linear maltodextrin + phosphate <-> alpha-maltose 1-phosphate + linear maltodextrin  (intracellular)
   Genes: CDHC01_0975

11. ATP:alpha-D-glucose 6-phosphotransferase (MNXR14890_i), EC 2.7.1.1, 2.7.1.2
   H(+) + alpha-D-glucose 6-phosphate(2-) + ADP <-> ATP + alpha-D-glucose  (intracellular)
   Genes: CDHC01_0456 or CDHC01_1556 or CDHC01_1348

12. sucrose alpha-glucohydrolase (MNXR11052_i), EC 3.2.1.20, 3.2.1.21, 3.2.1.22, 3.2.1.26, 3.2.1.48
   sucrose + H2O <-> beta-D-fructofuranose + alpha-D-glucose  (intracellular)
   Genes: CDHC01_0470 or CDHC01_0897

13. maltose glucohydrolase (MNXR14508_i), EC 3.2.1.20
   maltose + H2O <-> 2 alpha-D-glucose  (intracellular)
   Genes: CDHC01_0470 or CDHC01_1661

14. alpha-D-Glucose 6-phosphate phosphohydrolase (MNXR14892_i), EC 3.1.3.9
   H2O + alpha-D-glucose 6-phosphate(2-) <-> phosphate + alpha-D-glucose  (intracellular)
   Genes: CDHC01_0456 or CDHC01_1348 or CDHC01_1556

15. Sucrose 6-phosphate fructohydrolase (MNXR57585_i), EC 3.2.1.26, 3.2.1.-
   H2O + Sucrose 6-phosphate <-> beta-D-fructofuranose + alpha-D-glucose 6-phosphate(2-)  (intracellular)
   Genes: CDHC01_0897

16. UDPglucose:D-glucose-6-phosphate 1-alpha-D-glucosyltransferase (MNXR59394_i), EC 2.4.1.15
   H(+) + UDP + alpha,alpha-trehalose 6-phosphate(2-) <-> alpha-D-glucose 6-phosphate(2-) + UDP-D-glucose(2-)  (intracellular)
   Genes: CDHC01_1861 or MetaCyc_GHQ6_1917_MONOMER

17. UDP-glucose:NAD+ 6-oxidoreductase (MNXR24865_i), EC 1.1.1.22
   H2O + UDP-D-glucose(2-) + 2 NAD(+) <-> 3 H(+) + 2 NADH(2-) + UDP-alpha-D-glucuronate(3-)  (intracellular)
   Genes: CDHC01_2043 or MetaCyc_GHQ6_2101_MONOMER

18. Trehalose-6-phosphate phosphohydrolase (MNXR5121_i), EC 3.1.3.12
   H2O + alpha,alpha-trehalose 6-phosphate(2-) <-> alpha,alpha-trehalose + phosphate  (intracellular)
   Genes: CDHC01_1863 or MetaCyc_GHQ6_1919_MONOMER

19. Maltose alpha-D-glucosylmutase (MNXR3648_i), EC 5.4.99.16, 5.4.99.6
   alpha,alpha-trehalose <-> maltose  (intracellular)
   Genes: CDHC01_0471

20. beta-D-Glucose 1-phosphate 1,6-phosphomutase (MNXR6562_i), EC 5.4.2.6
   beta-D-glucose 1-phosphate(2-) <-> beta-D-glucose 6-phosphate(2-)  (intracellular)

Genes: CDHC01_0745, MetaCyc_GHQ6_768_MONOMER, CDHC01_1793, MetaCyc_GHQ6_1840_MONOMER, CDHC01_0456, CDHC01_1556, CDHC01_1348, CDHC01_0775, MetaCyc_GHQ6_798_MONOMER, CDHC01_2043, MetaCyc_GHQ6_2101_MONOMER, CDHC01_0897, CDHC01_0470, CDHC01_1861, MetaCyc_GHQ6_1917_MONOMER, CDHC01_0900, MetaCyc_GHQ6_924_MONOMER, CDHC01_0974, CDHC01_1863, MetaCyc_GHQ6_1919_MONOMER, CDHC01_0471, CDHC01_1661, CDHC01_0899, CDHC01_0975, CDHC01_1509